A KEGG organism pathway
Organism: Enterococcus faecium T110 (Prokaryotes > Bacteria > Bacilli > Enterococcus)
Projected from a reference pathway through KEGG orthologs, so not all of it need apply to this organism.

## Reaction sequence 1
1) D-Galactose <=> alpha-D-Galactose (R10619, EC 5.1.3.3). Catalysed by aldose 1-epimerase: M395_02325, M395_01945, M395_02095.
2) alpha-D-Galactose => alpha-D-Galactose 1-phosphate. ATP + alpha-D-Galactose <=> ADP + alpha-D-Galactose 1-phosphate (R01092, EC 2.7.1.6). Catalysed by galactokinase: M395_02320.
3) alpha-D-Galactose 1-phosphate + UDP-glucose <=> UDP-alpha-D-galactose + D-Glucose 1-phosphate. UDP-glucose + alpha-D-Galactose 1-phosphate <=> D-Glucose 1-phosphate + UDP-alpha-D-galactose (R00955, EC 2.7.7.12). Catalysed by UDPglucose--hexose-1-phosphate uridylyltransferase: M395_05460.
4) UDP-alpha-D-galactose <=> UDP-glucose. UDP-glucose <=> UDP-alpha-D-galactose (R00291, EC 5.1.3.2). Catalysed by UDP-glucose 4-epimerase: M395_05455, M395_09145.

## Further reactions
  D-Tagatose 6-phosphate <=> D-Tagatose 1,6-bisphosphate. D-Tagatose 6-phosphate + ATP <=> D-Tagatose 1,6-bisphosphate + ADP (R03236, EC 2.7.1.11, 2.7.1.144). Catalysed by 6-phosphofructokinase 1: M395_06665; tagatose 6-phosphate kinase: M395_04425, M395_00625.
  D-Tagatose 1,6-bisphosphate <=> Glycerone phosphate + D-Glyceraldehyde 3-phosphate (R01069, EC 4.1.2.40). Catalysed by tagatose 1,6-diphosphate aldolase: M395_04405, M395_04420, M395_00630.
  D-Tagatose 6-phosphate <=> D-Tagatose 1,6-bisphosphate. CTP + D-Tagatose 6-phosphate <=> CDP + D-Tagatose 1,6-bisphosphate (R03237, EC 2.7.1.11). Catalysed by 6-phosphofructokinase 1: M395_06665.
  D-Tagatose 6-phosphate <=> D-Tagatose 1,6-bisphosphate. UTP + D-Tagatose 6-phosphate <=> UDP + D-Tagatose 1,6-bisphosphate (R03238, EC 2.7.1.11). Catalysed by 6-phosphofructokinase 1: M395_06665.
  D-Tagatose 6-phosphate <=> D-Tagatose 1,6-bisphosphate. ITP + D-Tagatose 6-phosphate <=> IDP + D-Tagatose 1,6-bisphosphate (R03239, EC 2.7.1.11). Catalysed by 6-phosphofructokinase 1: M395_06665.
  Lactose => alpha-D-Glucose + D-Galactose. Lactose + H2O <=> alpha-D-Glucose + D-Galactose (R01678, EC 3.2.1.23). Catalysed by beta-galactosidase: M395_05995, M395_06000.
  alpha-D-Glucose <=> alpha-D-Glucose 6-phosphate. ATP + alpha-D-Glucose <=> ADP + alpha-D-Glucose 6-phosphate (R01786, EC 2.7.1.2). Catalysed by glucokinase: M395_05430.
  Lactose => Lactose 6'-phosphate. Protein N(pi)-phospho-L-histidine + Lactose <=> Protein histidine + Lactose 6'-phosphate (R04393, EC 2.7.1.207). Catalysed by lactose PTS system EIIA component: M395_00160, M395_00600; lactose PTS system EIICB component: M395_00165, M395_00605.
  Lactose 6'-phosphate => D-Galactose 6-phosphate. Lactose 6'-phosphate + H2O <=> beta-D-Glucose + D-Galactose 6-phosphate (R03256, EC 3.2.1.85). Catalysed by 6-phospho-beta-galactosidase: M395_00155, M395_00610.
  D-Galactose 6-phosphate <=> D-Tagatose 6-phosphate (R03240, EC 5.3.1.26). Catalysed by galactose-6-phosphate isomerase: M395_00615, M395_00620.
  Galactan => D-Galactose. Galactan + H2O <=> D-Galactose + Galactan (R01105, EC 3.2.1.23). Catalysed by beta-galactosidase: M395_05995, M395_06000; beta-galactosidase: M395_11320.
  alpha-D-Galactosyl-(1->3)-1D-myo-inositol <=> D-Galactose + myo-Inositol. alpha-D-Galactosyl-(1->3)-1D-myo-inositol + H2O <=> myo-Inositol + D-Galactose (R01194, EC 3.2.1.22). Catalysed by alpha-galactosidase: M395_05990.
  Raffinose => Sucrose. Raffinose + H2O <=> D-Galactose + Sucrose (R01103, EC 3.2.1.22). Catalysed by alpha-galactosidase: M395_05990.
  Sucrose => D-Glucose + D-Fructose. Sucrose + H2O <=> D-Fructose + D-Glucose (R00801, EC 3.2.1.20, 3.2.1.26). Catalysed by alpha-glucosidase: M395_08490; beta-fructofuranosidase: M395_04865.
  Raffinose => Melibiose. Raffinose + H2O <=> Melibiose + D-Fructose (R02410, EC 3.2.1.26). Catalysed by beta-fructofuranosidase: M395_04865.
  Melibiose => D-Galactose + D-Glucose. Melibiose + H2O <=> D-Galactose + D-Glucose (R01101, EC 3.2.1.22). Catalysed by alpha-galactosidase: M395_05990.
  Stachyose => D-Galactose + Raffinose. Stachyose + H2O <=> Raffinose + D-Galactose (R03634, EC 3.2.1.22). Catalysed by alpha-galactosidase: M395_05990.
  Stachyose => D-Gal alpha 1->6D-Gal alpha 1->6D-Glucose. Stachyose + H2O <=> D-Gal alpha 1->6D-Gal alpha 1->6D-Glucose + D-Fructose (R03635, EC 3.2.1.26). Catalysed by beta-fructofuranosidase: M395_04865.
  D-Gal alpha 1->6D-Gal alpha 1->6D-Glucose => Melibiose + D-Galactose. D-Gal alpha 1->6D-Gal alpha 1->6D-Glucose + H2O <=> D-Galactose + Melibiose (R05549, EC 3.2.1.22). Catalysed by alpha-galactosidase: M395_05990.
  D-Glucose 1-phosphate <=> UDP-glucose. UTP + D-Glucose 1-phosphate <=> Diphosphate + UDP-glucose (R00289, EC 2.7.7.9). Catalysed by UTP--glucose-1-phosphate uridylyltransferase: M395_04100, M395_10490.
  D-Glucose 1-phosphate <=> alpha-D-Glucose 6-phosphate (R00959, EC 5.4.2.2). Catalysed by phosphoglucomutase: M395_04230.
  3-beta-D-Galactosyl-sn-glycerol <=> Glycerol + D-Galactose. 3-beta-D-Galactosyl-sn-glycerol + H2O <=> D-Galactose + Glycerol (R01104, EC 3.2.1.22). Catalysed by alpha-galactosidase: M395_05990.
  Epimelibiose <=> D-Mannose + D-Galactose. Epimelibiose + H2O <=> D-Mannose + D-Galactose (R01329, EC 3.2.1.22). Catalysed by alpha-galactosidase: M395_05990.
  Melibiitol <=> D-Sorbitol + D-Galactose. Melibiitol + H2O <=> D-Sorbitol + D-Galactose (R02926, EC 3.2.1.22). Catalysed by alpha-galactosidase: M395_05990.
  D-Galactosamine 6-phosphate => D-Tagatose 6-phosphate. D-Galactosamine 6-phosphate + H2O <=> D-Tagatose 6-phosphate + Ammonia (R08365, EC 3.5.99.-). Catalysed by D-galactosamine 6-phosphate deaminase/isomerase: agaS (M395_04415).

Name of this pathway: Galactose metabolism - Enterococcus faecium T110
KEGG pathway eft00052
Class: Metabolism > Carbohydrate metabolism

## Modules complete in this genome
  Galactose degradation, Leloir pathway, galactose => alpha-D-glucose-1P (M00632)
  UDP-Gal biosynthesis, Gal => UDP-Gal (M00554)
